Model Exported from COBRA Toolbox (hongzhonglu/yeast_GEM_multi_omics_analysis): Sphingoglycolipid metabolism
Organism: Saccharomyces cerevisiae S288C
81 reactions and 3 genes.

reaction | equation | compartment | EC | gene rule | PMID
inositolphosphotransferase (PI (1-16:0, 2-16:1) MIPC-A (C24)) | mannosylinositol phosphorylceramide A (C24) + 1-phosphatidyl-1D-myo-inositol (1-16:0, 2-16:1) -> inositol phosphomannosylinositol phosphoceramide A (C24) + diglyceride (1-16:0, 2-16:1) | cytoplasm | - | IPT1 | -
inositolphosphotransferase (PI (1-16:1, 2-16:1) MIPC-A (C24)) | mannosylinositol phosphorylceramide A (C24) + 1-phosphatidyl-1D-myo-inositol (1-16:1, 2-16:1) -> inositol phosphomannosylinositol phosphoceramide A (C24) + diglyceride (1-16:1, 2-16:1) | cytoplasm | - | IPT1 | -
inositolphosphotransferase (PI (1-18:0, 2-16:1) MIPC-A (C24)) | mannosylinositol phosphorylceramide A (C24) + 1-phosphatidyl-1D-myo-inositol (1-18:0, 2-16:1) -> inositol phosphomannosylinositol phosphoceramide A (C24) + diglyceride (1-18:0, 2-16:1) | cytoplasm | - | IPT1 | -
inositolphosphotransferase (PI (1-18:1, 2-16:1) MIPC-A (C24)) | mannosylinositol phosphorylceramide A (C24) + 1-phosphatidyl-1D-myo-inositol (1-18:1, 2-16:1) -> inositol phosphomannosylinositol phosphoceramide A (C24) + diglyceride (1-18:1, 2-16:1) | cytoplasm | - | IPT1 | -
inositolphosphotransferase (PI (1-16:0, 2-18:1) MIPC-A (C24)) | mannosylinositol phosphorylceramide A (C24) + 1-phosphatidyl-1D-myo-inositol (1-16:0, 2-18:1) -> inositol phosphomannosylinositol phosphoceramide A (C24) + diglyceride (1-16:0, 2-18:1) | cytoplasm | - | IPT1 | -
inositolphosphotransferase (PI (1-16:1, 2-18:1) MIPC-A (C24)) | mannosylinositol phosphorylceramide A (C24) + 1-phosphatidyl-1D-myo-inositol (1-16:1, 2-18:1) -> inositol phosphomannosylinositol phosphoceramide A (C24) + diglyceride (1-16:1, 2-18:1) | cytoplasm | - | IPT1 | -
inositolphosphotransferase (PI (1-18:0, 2-18:1) MIPC-A (C24)) | mannosylinositol phosphorylceramide A (C24) + 1-phosphatidyl-1D-myo-inositol (1-18:0, 2-18:1) -> inositol phosphomannosylinositol phosphoceramide A (C24) + diglyceride (1-18:0, 2-18:1) | cytoplasm | - | IPT1 | -
inositolphosphotransferase (PI (1-18:1, 2-18:1) MIPC-A (C24)) | mannosylinositol phosphorylceramide A (C24) + 1-phosphatidyl-1D-myo-inositol (1-18:1, 2-18:1) -> inositol phosphomannosylinositol phosphoceramide A (C24) + diglyceride (1-18:1, 2-18:1) | cytoplasm | - | IPT1 | -
inositolphosphotransferase (PI (1-16:0, 2-16:1) MIPC-A (C26)) | mannosylinositol phosphorylceramide A (C26) + 1-phosphatidyl-1D-myo-inositol (1-16:0, 2-16:1) -> inositol phosphomannosylinositol phosphoceramide A (C26) + diglyceride (1-16:0, 2-16:1) | cytoplasm | - | IPT1 | -
inositolphosphotransferase (PI (1-16:1, 2-16:1) MIPC-A (C26)) | mannosylinositol phosphorylceramide A (C26) + 1-phosphatidyl-1D-myo-inositol (1-16:1, 2-16:1) -> inositol phosphomannosylinositol phosphoceramide A (C26) + diglyceride (1-16:1, 2-16:1) | cytoplasm | - | IPT1 | -
inositolphosphotransferase (PI (1-18:0, 2-16:1) MIPC-A (C26)) | mannosylinositol phosphorylceramide A (C26) + 1-phosphatidyl-1D-myo-inositol (1-18:0, 2-16:1) -> inositol phosphomannosylinositol phosphoceramide A (C26) + diglyceride (1-18:0, 2-16:1) | cytoplasm | - | IPT1 | -
inositolphosphotransferase (PI (1-18:1, 2-16:1) MIPC-A (C26)) | mannosylinositol phosphorylceramide A (C26) + 1-phosphatidyl-1D-myo-inositol (1-18:1, 2-16:1) -> inositol phosphomannosylinositol phosphoceramide A (C26) + diglyceride (1-18:1, 2-16:1) | cytoplasm | - | IPT1 | -
inositolphosphotransferase (PI (1-16:0, 2-18:1) MIPC-A (C26)) | mannosylinositol phosphorylceramide A (C26) + 1-phosphatidyl-1D-myo-inositol (1-16:0, 2-18:1) -> inositol phosphomannosylinositol phosphoceramide A (C26) + diglyceride (1-16:0, 2-18:1) | cytoplasm | - | IPT1 | -
inositolphosphotransferase (PI (1-16:1, 2-18:1) MIPC-A (C26)) | mannosylinositol phosphorylceramide A (C26) + 1-phosphatidyl-1D-myo-inositol (1-16:1, 2-18:1) -> inositol phosphomannosylinositol phosphoceramide A (C26) + diglyceride (1-16:1, 2-18:1) | cytoplasm | - | IPT1 | -
inositolphosphotransferase (PI (1-18:0, 2-18:1) MIPC-A (C26)) | mannosylinositol phosphorylceramide A (C26) + 1-phosphatidyl-1D-myo-inositol (1-18:0, 2-18:1) -> inositol phosphomannosylinositol phosphoceramide A (C26) + diglyceride (1-18:0, 2-18:1) | cytoplasm | - | IPT1 | -
inositolphosphotransferase (PI (1-18:1, 2-18:1) MIPC-A (C26)) | mannosylinositol phosphorylceramide A (C26) + 1-phosphatidyl-1D-myo-inositol (1-18:1, 2-18:1) -> inositol phosphomannosylinositol phosphoceramide A (C26) + diglyceride (1-18:1, 2-18:1) | cytoplasm | - | IPT1 | -
inositolphosphotransferase (PI (1-16:0, 2-16:1) MIPC-B' (C24)) | mannosylinositol phosphorylceramide B' (C24) + 1-phosphatidyl-1D-myo-inositol (1-16:0, 2-16:1) -> inositol phosphomannosylinositol phosphoceramide B' (C24) + diglyceride (1-16:0, 2-16:1) | cytoplasm | - | IPT1 | -
inositolphosphotransferase (PI (1-16:1, 2-16:1) MIPC-B' (C24)) | mannosylinositol phosphorylceramide B' (C24) + 1-phosphatidyl-1D-myo-inositol (1-16:1, 2-16:1) -> inositol phosphomannosylinositol phosphoceramide B' (C24) + diglyceride (1-16:1, 2-16:1) | cytoplasm | - | IPT1 | -
inositolphosphotransferase (PI (1-18:0, 2-16:1) MIPC-B' (C24)) | mannosylinositol phosphorylceramide B' (C24) + 1-phosphatidyl-1D-myo-inositol (1-18:0, 2-16:1) -> inositol phosphomannosylinositol phosphoceramide B' (C24) + diglyceride (1-18:0, 2-16:1) | cytoplasm | - | IPT1 | -
inositolphosphotransferase (PI (1-18:1, 2-16:1) MIPC-B' (C24)) | mannosylinositol phosphorylceramide B' (C24) + 1-phosphatidyl-1D-myo-inositol (1-18:1, 2-16:1) -> inositol phosphomannosylinositol phosphoceramide B' (C24) + diglyceride (1-18:1, 2-16:1) | cytoplasm | - | IPT1 | -
inositolphosphotransferase (PI (1-16:0, 2-18:1) MIPC-B' (C24)) | mannosylinositol phosphorylceramide B' (C24) + 1-phosphatidyl-1D-myo-inositol (1-16:0, 2-18:1) -> inositol phosphomannosylinositol phosphoceramide B' (C24) + diglyceride (1-16:0, 2-18:1) | cytoplasm | - | IPT1 | -
inositolphosphotransferase (PI (1-16:1, 2-18:1) MIPC-B' (C24)) | mannosylinositol phosphorylceramide B' (C24) + 1-phosphatidyl-1D-myo-inositol (1-16:1, 2-18:1) -> inositol phosphomannosylinositol phosphoceramide B' (C24) + diglyceride (1-16:1, 2-18:1) | cytoplasm | - | IPT1 | -
inositolphosphotransferase (PI (1-18:0, 2-18:1) MIPC-B' (C24)) | mannosylinositol phosphorylceramide B' (C24) + 1-phosphatidyl-1D-myo-inositol (1-18:0, 2-18:1) -> inositol phosphomannosylinositol phosphoceramide B' (C24) + diglyceride (1-18:0, 2-18:1) | cytoplasm | - | IPT1 | -
inositolphosphotransferase (PI (1-18:1, 2-18:1) MIPC-B' (C24)) | mannosylinositol phosphorylceramide B' (C24) + 1-phosphatidyl-1D-myo-inositol (1-18:1, 2-18:1) -> inositol phosphomannosylinositol phosphoceramide B' (C24) + diglyceride (1-18:1, 2-18:1) | cytoplasm | - | IPT1 | -
inositolphosphotransferase (PI (1-16:0, 2-16:1) MIPC-B' (C26)) | mannosylinositol phosphorylceramide B' (C26) + 1-phosphatidyl-1D-myo-inositol (1-16:0, 2-16:1) -> inositol phosphomannosylinositol phosphoceramide B' (C26) + diglyceride (1-16:0, 2-16:1) | cytoplasm | - | IPT1 | -
inositolphosphotransferase (PI (1-16:1, 2-16:1) MIPC-B' (C26)) | mannosylinositol phosphorylceramide B' (C26) + 1-phosphatidyl-1D-myo-inositol (1-16:1, 2-16:1) -> inositol phosphomannosylinositol phosphoceramide B' (C26) + diglyceride (1-16:1, 2-16:1) | cytoplasm | - | IPT1 | -
inositolphosphotransferase (PI (1-18:0, 2-16:1) MIPC-B' (C26)) | mannosylinositol phosphorylceramide B' (C26) + 1-phosphatidyl-1D-myo-inositol (1-18:0, 2-16:1) -> inositol phosphomannosylinositol phosphoceramide B' (C26) + diglyceride (1-18:0, 2-16:1) | cytoplasm | - | IPT1 | -
inositolphosphotransferase (PI (1-18:1, 2-16:1) MIPC-B' (C26)) | mannosylinositol phosphorylceramide B' (C26) + 1-phosphatidyl-1D-myo-inositol (1-18:1, 2-16:1) -> inositol phosphomannosylinositol phosphoceramide B' (C26) + diglyceride (1-18:1, 2-16:1) | cytoplasm | - | IPT1 | -
inositolphosphotransferase (PI (1-16:0, 2-18:1) MIPC-B' (C26)) | mannosylinositol phosphorylceramide B' (C26) + 1-phosphatidyl-1D-myo-inositol (1-16:0, 2-18:1) -> inositol phosphomannosylinositol phosphoceramide B' (C26) + diglyceride (1-16:0, 2-18:1) | cytoplasm | - | IPT1 | -
inositolphosphotransferase (PI (1-16:1, 2-18:1) MIPC-B' (C26)) | mannosylinositol phosphorylceramide B' (C26) + 1-phosphatidyl-1D-myo-inositol (1-16:1, 2-18:1) -> inositol phosphomannosylinositol phosphoceramide B' (C26) + diglyceride (1-16:1, 2-18:1) | cytoplasm | - | IPT1 | -
inositolphosphotransferase (PI (1-18:0, 2-18:1) MIPC-B' (C26)) | mannosylinositol phosphorylceramide B' (C26) + 1-phosphatidyl-1D-myo-inositol (1-18:0, 2-18:1) -> inositol phosphomannosylinositol phosphoceramide B' (C26) + diglyceride (1-18:0, 2-18:1) | cytoplasm | - | IPT1 | -
inositolphosphotransferase (PI (1-18:1, 2-18:1) MIPC-B' (C26)) | mannosylinositol phosphorylceramide B' (C26) + 1-phosphatidyl-1D-myo-inositol (1-18:1, 2-18:1) -> inositol phosphomannosylinositol phosphoceramide B' (C26) + diglyceride (1-18:1, 2-18:1) | cytoplasm | - | IPT1 | -
inositolphosphotransferase (PI (1-16:0, 2-16:1) MIPC-B (C24)) | mannosylinositol phosphorylceramide B (C24) + 1-phosphatidyl-1D-myo-inositol (1-16:0, 2-16:1) -> inositol phosphomannosylinositol phosphoceramide B (C24) + diglyceride (1-16:0, 2-16:1) | cytoplasm | - | IPT1 | -
inositolphosphotransferase (PI (1-16:1, 2-16:1) MIPC-B (C24)) | mannosylinositol phosphorylceramide B (C24) + 1-phosphatidyl-1D-myo-inositol (1-16:1, 2-16:1) -> inositol phosphomannosylinositol phosphoceramide B (C24) + diglyceride (1-16:1, 2-16:1) | cytoplasm | - | IPT1 | -
inositolphosphotransferase (PI (1-18:0, 2-16:1) MIPC-B (C24)) | mannosylinositol phosphorylceramide B (C24) + 1-phosphatidyl-1D-myo-inositol (1-18:0, 2-16:1) -> inositol phosphomannosylinositol phosphoceramide B (C24) + diglyceride (1-18:0, 2-16:1) | cytoplasm | - | IPT1 | -
inositolphosphotransferase (PI (1-18:1, 2-16:1) MIPC-B (C24)) | mannosylinositol phosphorylceramide B (C24) + 1-phosphatidyl-1D-myo-inositol (1-18:1, 2-16:1) -> inositol phosphomannosylinositol phosphoceramide B (C24) + diglyceride (1-18:1, 2-16:1) | cytoplasm | - | IPT1 | -
inositolphosphotransferase (PI (1-16:0, 2-18:1) MIPC-B (C24)) | mannosylinositol phosphorylceramide B (C24) + 1-phosphatidyl-1D-myo-inositol (1-16:0, 2-18:1) -> inositol phosphomannosylinositol phosphoceramide B (C24) + diglyceride (1-16:0, 2-18:1) | cytoplasm | - | IPT1 | -
inositolphosphotransferase (PI (1-16:1, 2-18:1) MIPC-B (C24)) | mannosylinositol phosphorylceramide B (C24) + 1-phosphatidyl-1D-myo-inositol (1-16:1, 2-18:1) -> inositol phosphomannosylinositol phosphoceramide B (C24) + diglyceride (1-16:1, 2-18:1) | cytoplasm | - | IPT1 | -
inositolphosphotransferase (PI (1-18:0, 2-18:1) MIPC-B (C24)) | mannosylinositol phosphorylceramide B (C24) + 1-phosphatidyl-1D-myo-inositol (1-18:0, 2-18:1) -> inositol phosphomannosylinositol phosphoceramide B (C24) + diglyceride (1-18:0, 2-18:1) | cytoplasm | - | IPT1 | -
inositolphosphotransferase (PI (1-18:1, 2-18:1) MIPC-B (C24)) | mannosylinositol phosphorylceramide B (C24) + 1-phosphatidyl-1D-myo-inositol (1-18:1, 2-18:1) -> inositol phosphomannosylinositol phosphoceramide B (C24) + diglyceride (1-18:1, 2-18:1) | cytoplasm | - | IPT1 | -
inositolphosphotransferase (PI (1-16:0, 2-16:1) MIPC-B (C26)) | mannosylinositol phosphorylceramide B (C26) + 1-phosphatidyl-1D-myo-inositol (1-16:0, 2-16:1) -> inositol phosphomannosylinositol phosphoceramide B (C26) + diglyceride (1-16:0, 2-16:1) | cytoplasm | - | IPT1 | -
inositolphosphotransferase (PI (1-16:1, 2-16:1) MIPC-B (C26)) | mannosylinositol phosphorylceramide B (C26) + 1-phosphatidyl-1D-myo-inositol (1-16:1, 2-16:1) -> inositol phosphomannosylinositol phosphoceramide B (C26) + diglyceride (1-16:1, 2-16:1) | cytoplasm | - | IPT1 | -
inositolphosphotransferase (PI (1-18:0, 2-16:1) MIPC-B (C26)) | mannosylinositol phosphorylceramide B (C26) + 1-phosphatidyl-1D-myo-inositol (1-18:0, 2-16:1) -> inositol phosphomannosylinositol phosphoceramide B (C26) + diglyceride (1-18:0, 2-16:1) | cytoplasm | - | IPT1 | -
inositolphosphotransferase (PI (1-18:1, 2-16:1) MIPC-B (C26)) | mannosylinositol phosphorylceramide B (C26) + 1-phosphatidyl-1D-myo-inositol (1-18:1, 2-16:1) -> inositol phosphomannosylinositol phosphoceramide B (C26) + diglyceride (1-18:1, 2-16:1) | cytoplasm | - | IPT1 | -
inositolphosphotransferase (PI (1-16:0, 2-18:1) MIPC-B (C26)) | mannosylinositol phosphorylceramide B (C26) + 1-phosphatidyl-1D-myo-inositol (1-16:0, 2-18:1) -> inositol phosphomannosylinositol phosphoceramide B (C26) + diglyceride (1-16:0, 2-18:1) | cytoplasm | - | IPT1 | -
inositolphosphotransferase (PI (1-16:1, 2-18:1) MIPC-B (C26)) | mannosylinositol phosphorylceramide B (C26) + 1-phosphatidyl-1D-myo-inositol (1-16:1, 2-18:1) -> inositol phosphomannosylinositol phosphoceramide B (C26) + diglyceride (1-16:1, 2-18:1) | cytoplasm | - | IPT1 | -
inositolphosphotransferase (PI (1-18:0, 2-18:1) MIPC-B (C26)) | mannosylinositol phosphorylceramide B (C26) + 1-phosphatidyl-1D-myo-inositol (1-18:0, 2-18:1) -> inositol phosphomannosylinositol phosphoceramide B (C26) + diglyceride (1-18:0, 2-18:1) | cytoplasm | - | IPT1 | -
inositolphosphotransferase (PI (1-18:1, 2-18:1) MIPC-B (C26)) | mannosylinositol phosphorylceramide B (C26) + 1-phosphatidyl-1D-myo-inositol (1-18:1, 2-18:1) -> inositol phosphomannosylinositol phosphoceramide B (C26) + diglyceride (1-18:1, 2-18:1) | cytoplasm | - | IPT1 | -
inositolphosphotransferase (PI (1-16:0, 2-16:1) MIPC-C (C24)) | mannosylinositol phosphorylceramide C (C24) + 1-phosphatidyl-1D-myo-inositol (1-16:0, 2-16:1) -> inositol phosphomannosylinositol phosphoceramide C (C24) + diglyceride (1-16:0, 2-16:1) | cytoplasm | - | IPT1 | -
inositolphosphotransferase (PI (1-16:1, 2-16:1) MIPC-C (C24)) | mannosylinositol phosphorylceramide C (C24) + 1-phosphatidyl-1D-myo-inositol (1-16:1, 2-16:1) -> inositol phosphomannosylinositol phosphoceramide C (C24) + diglyceride (1-16:1, 2-16:1) | cytoplasm | - | IPT1 | -
inositolphosphotransferase (PI (1-18:0, 2-16:1) MIPC-C (C24)) | mannosylinositol phosphorylceramide C (C24) + 1-phosphatidyl-1D-myo-inositol (1-18:0, 2-16:1) -> inositol phosphomannosylinositol phosphoceramide C (C24) + diglyceride (1-18:0, 2-16:1) | cytoplasm | - | IPT1 | -
inositolphosphotransferase (PI (1-18:1, 2-16:1) MIPC-C (C24)) | mannosylinositol phosphorylceramide C (C24) + 1-phosphatidyl-1D-myo-inositol (1-18:1, 2-16:1) -> inositol phosphomannosylinositol phosphoceramide C (C24) + diglyceride (1-18:1, 2-16:1) | cytoplasm | - | IPT1 | -
inositolphosphotransferase (PI (1-16:0, 2-18:1) MIPC-C (C24)) | mannosylinositol phosphorylceramide C (C24) + 1-phosphatidyl-1D-myo-inositol (1-16:0, 2-18:1) -> inositol phosphomannosylinositol phosphoceramide C (C24) + diglyceride (1-16:0, 2-18:1) | cytoplasm | - | IPT1 | -
inositolphosphotransferase (PI (1-16:1, 2-18:1) MIPC-C (C24)) | mannosylinositol phosphorylceramide C (C24) + 1-phosphatidyl-1D-myo-inositol (1-16:1, 2-18:1) -> inositol phosphomannosylinositol phosphoceramide C (C24) + diglyceride (1-16:1, 2-18:1) | cytoplasm | - | IPT1 | -
inositolphosphotransferase (PI (1-18:0, 2-18:1) MIPC-C (C24)) | mannosylinositol phosphorylceramide C (C24) + 1-phosphatidyl-1D-myo-inositol (1-18:0, 2-18:1) -> inositol phosphomannosylinositol phosphoceramide C (C24) + diglyceride (1-18:0, 2-18:1) | cytoplasm | - | IPT1 | -
inositolphosphotransferase (PI (1-18:1, 2-18:1) MIPC-C (C24)) | mannosylinositol phosphorylceramide C (C24) + 1-phosphatidyl-1D-myo-inositol (1-18:1, 2-18:1) -> inositol phosphomannosylinositol phosphoceramide C (C24) + diglyceride (1-18:1, 2-18:1) | cytoplasm | - | IPT1 | -
inositolphosphotransferase (PI (1-16:0, 2-16:1) MIPC-C (C26)) | mannosylinositol phosphorylceramide C (C26) + 1-phosphatidyl-1D-myo-inositol (1-16:0, 2-16:1) -> inositol phosphomannosylinositol phosphoceramide C (C26) + diglyceride (1-16:0, 2-16:1) | cytoplasm | - | IPT1 | -
inositolphosphotransferase (PI (1-16:1, 2-16:1) MIPC-C (C26)) | mannosylinositol phosphorylceramide C (C26) + 1-phosphatidyl-1D-myo-inositol (1-16:1, 2-16:1) -> inositol phosphomannosylinositol phosphoceramide C (C26) + diglyceride (1-16:1, 2-16:1) | cytoplasm | - | IPT1 | -
inositolphosphotransferase (PI (1-18:0, 2-16:1) MIPC-C (C26)) | mannosylinositol phosphorylceramide C (C26) + 1-phosphatidyl-1D-myo-inositol (1-18:0, 2-16:1) -> inositol phosphomannosylinositol phosphoceramide C (C26) + diglyceride (1-18:0, 2-16:1) | cytoplasm | - | IPT1 | -
inositolphosphotransferase (PI (1-18:1, 2-16:1) MIPC-C (C26)) | mannosylinositol phosphorylceramide C (C26) + 1-phosphatidyl-1D-myo-inositol (1-18:1, 2-16:1) -> inositol phosphomannosylinositol phosphoceramide C (C26) + diglyceride (1-18:1, 2-16:1) | cytoplasm | - | IPT1 | -
inositolphosphotransferase (PI (1-16:0, 2-18:1) MIPC-C (C26)) | mannosylinositol phosphorylceramide C (C26) + 1-phosphatidyl-1D-myo-inositol (1-16:0, 2-18:1) -> inositol phosphomannosylinositol phosphoceramide C (C26) + diglyceride (1-16:0, 2-18:1) | cytoplasm | - | IPT1 | -
inositolphosphotransferase (PI (1-16:1, 2-18:1) MIPC-C (C26)) | mannosylinositol phosphorylceramide C (C26) + 1-phosphatidyl-1D-myo-inositol (1-16:1, 2-18:1) -> inositol phosphomannosylinositol phosphoceramide C (C26) + diglyceride (1-16:1, 2-18:1) | cytoplasm | - | IPT1 | -
inositolphosphotransferase (PI (1-18:0, 2-18:1) MIPC-C (C26)) | mannosylinositol phosphorylceramide C (C26) + 1-phosphatidyl-1D-myo-inositol (1-18:0, 2-18:1) -> inositol phosphomannosylinositol phosphoceramide C (C26) + diglyceride (1-18:0, 2-18:1) | cytoplasm | - | IPT1 | -
inositolphosphotransferase (PI (1-18:1, 2-18:1) MIPC-C (C26)) | mannosylinositol phosphorylceramide C (C26) + 1-phosphatidyl-1D-myo-inositol (1-18:1, 2-18:1) -> inositol phosphomannosylinositol phosphoceramide C (C26) + diglyceride (1-18:1, 2-18:1) | cytoplasm | - | IPT1 | -
inositolphosphotransferase (PI (1-16:0, 2-16:1) MIPC-D (C24)) | mannosylinositol phosphorylceramide D (C24) + 1-phosphatidyl-1D-myo-inositol (1-16:0, 2-16:1) -> inositol phosphomannosylinositol phosphoceramide D (C24) + diglyceride (1-16:0, 2-16:1) | cytoplasm | - | IPT1 | -
inositolphosphotransferase (PI (1-16:1, 2-16:1) MIPC-D (C24)) | mannosylinositol phosphorylceramide D (C24) + 1-phosphatidyl-1D-myo-inositol (1-16:1, 2-16:1) -> inositol phosphomannosylinositol phosphoceramide D (C24) + diglyceride (1-16:1, 2-16:1) | cytoplasm | - | IPT1 | -
inositolphosphotransferase (PI (1-18:0, 2-16:1) MIPC-D (C24)) | mannosylinositol phosphorylceramide D (C24) + 1-phosphatidyl-1D-myo-inositol (1-18:0, 2-16:1) -> inositol phosphomannosylinositol phosphoceramide D (C24) + diglyceride (1-18:0, 2-16:1) | cytoplasm | - | IPT1 | -
inositolphosphotransferase (PI (1-18:1, 2-16:1) MIPC-D (C24)) | mannosylinositol phosphorylceramide D (C24) + 1-phosphatidyl-1D-myo-inositol (1-18:1, 2-16:1) -> inositol phosphomannosylinositol phosphoceramide D (C24) + diglyceride (1-18:1, 2-16:1) | cytoplasm | - | IPT1 | -
inositolphosphotransferase (PI (1-16:0, 2-18:1) MIPC-D (C24)) | mannosylinositol phosphorylceramide D (C24) + 1-phosphatidyl-1D-myo-inositol (1-16:0, 2-18:1) -> inositol phosphomannosylinositol phosphoceramide D (C24) + diglyceride (1-16:0, 2-18:1) | cytoplasm | - | IPT1 | -
inositolphosphotransferase (PI (1-16:1, 2-18:1) MIPC-D (C24)) | mannosylinositol phosphorylceramide D (C24) + 1-phosphatidyl-1D-myo-inositol (1-16:1, 2-18:1) -> inositol phosphomannosylinositol phosphoceramide D (C24) + diglyceride (1-16:1, 2-18:1) | cytoplasm | - | IPT1 | -
inositolphosphotransferase (PI (1-18:0, 2-18:1) MIPC-D (C24)) | mannosylinositol phosphorylceramide D (C24) + 1-phosphatidyl-1D-myo-inositol (1-18:0, 2-18:1) -> inositol phosphomannosylinositol phosphoceramide D (C24) + diglyceride (1-18:0, 2-18:1) | cytoplasm | - | IPT1 | -
inositolphosphotransferase (PI (1-18:1, 2-18:1) MIPC-D (C24)) | mannosylinositol phosphorylceramide D (C24) + 1-phosphatidyl-1D-myo-inositol (1-18:1, 2-18:1) -> inositol phosphomannosylinositol phosphoceramide D (C24) + diglyceride (1-18:1, 2-18:1) | cytoplasm | - | IPT1 | -
inositolphosphotransferase (PI (1-16:0, 2-16:1) MIPC-D (C26)) | mannosylinositol phosphorylceramide D (C26) + 1-phosphatidyl-1D-myo-inositol (1-16:0, 2-16:1) -> inositol phosphomannosylinositol phosphoceramide D (C26) + diglyceride (1-16:0, 2-16:1) | cytoplasm | - | IPT1 | -
inositolphosphotransferase (PI (1-16:1, 2-16:1) MIPC-D (C26)) | mannosylinositol phosphorylceramide D (C26) + 1-phosphatidyl-1D-myo-inositol (1-16:1, 2-16:1) -> inositol phosphomannosylinositol phosphoceramide D (C26) + diglyceride (1-16:1, 2-16:1) | cytoplasm | - | IPT1 | -
inositolphosphotransferase (PI (1-18:0, 2-16:1) MIPC-D (C26)) | mannosylinositol phosphorylceramide D (C26) + 1-phosphatidyl-1D-myo-inositol (1-18:0, 2-16:1) -> inositol phosphomannosylinositol phosphoceramide D (C26) + diglyceride (1-18:0, 2-16:1) | cytoplasm | - | IPT1 | -
inositolphosphotransferase (PI (1-18:1, 2-16:1) MIPC-D (C26)) | mannosylinositol phosphorylceramide D (C26) + 1-phosphatidyl-1D-myo-inositol (1-18:1, 2-16:1) -> inositol phosphomannosylinositol phosphoceramide D (C26) + diglyceride (1-18:1, 2-16:1) | cytoplasm | - | IPT1 | -
inositolphosphotransferase (PI (1-16:0, 2-18:1) MIPC-D (C26)) | mannosylinositol phosphorylceramide D (C26) + 1-phosphatidyl-1D-myo-inositol (1-16:0, 2-18:1) -> inositol phosphomannosylinositol phosphoceramide D (C26) + diglyceride (1-16:0, 2-18:1) | cytoplasm | - | IPT1 | -
inositolphosphotransferase (PI (1-16:1, 2-18:1) MIPC-D (C26)) | mannosylinositol phosphorylceramide D (C26) + 1-phosphatidyl-1D-myo-inositol (1-16:1, 2-18:1) -> inositol phosphomannosylinositol phosphoceramide D (C26) + diglyceride (1-16:1, 2-18:1) | cytoplasm | - | IPT1 | -
inositolphosphotransferase (PI (1-18:0, 2-18:1) MIPC-D (C26)) | mannosylinositol phosphorylceramide D (C26) + 1-phosphatidyl-1D-myo-inositol (1-18:0, 2-18:1) -> inositol phosphomannosylinositol phosphoceramide D (C26) + diglyceride (1-18:0, 2-18:1) | cytoplasm | - | IPT1 | -
inositolphosphotransferase (PI (1-18:1, 2-18:1) MIPC-D (C26)) | mannosylinositol phosphorylceramide D (C26) + 1-phosphatidyl-1D-myo-inositol (1-18:1, 2-18:1) -> inositol phosphomannosylinositol phosphoceramide D (C26) + diglyceride (1-18:1, 2-18:1) | cytoplasm | - | IPT1 | -
IPC synthase (PI (1-16:0, 2-18:1) ceramide-1 (C24)) | ceramide-1 (C24) + 1-phosphatidyl-1D-myo-inositol (1-16:0, 2-18:1) -> inositol-P-ceramide A (C24) + diglyceride (1-16:0, 2-18:1) | cytoplasm | - | KEI1 and AUR1 | -